Pentose phosphate pathway in Oligella urethralis DNF00040
Subsystem of AGORA2 Oligella urethralis DNF00040, a genome-scale metabolic model of Oligella urethralis DNF00040, version 2.01. It holds 8 reactions and 9 genes.
Reactions are grouped by the subsystem they have in other AGORA2 strains.

- FAD + D-gluconate → 2-Dehydro-D-gluconate + FADH2 in the cytoplasm. gluconate 2-dehydrogenase (acceptor) (EC 1.1.99.3), encoded by HMPREF2130_RS04380 or HMPREF2130_RS04375 or HMPREF2130_RS04385.
- Sedoheptulose 1,7-bisphosphate ⇌ Dihydroxyacetone phosphate + D-Erythrose 4-phosphate in the cytoplasm. Sedoheptulose 1,7-bisphosphate D-glyceraldehyde-3-phosphate-lyase (EC 4.1.2.13), encoded by HMPREF2130_RS05530.
- Glyceraldehyde 3-phosphate + Sedoheptulose 7-phosphate ⇌ D-Erythrose 4-phosphate + D-Fructose 6-phosphate in the cytoplasm. Transaldolase (EC 2.2.1.2), encoded by HMPREF2130_RS10150.
- D-Erythrose 4-phosphate + D-xylulose 5-phosphate(2-) ⇌ D-Fructose 6-phosphate + Glyceraldehyde 3-phosphate in the cytoplasm. Transketolase (EC 2.2.1.1), encoded by HMPREF2130_RS01770.
- alpha-D-Ribose 5-phosphate + D-xylulose 5-phosphate(2-) ⇌ Glyceraldehyde 3-phosphate + Sedoheptulose 7-phosphate in the cytoplasm. Transketolase (EC 2.2.1.1), encoded by HMPREF2130_RS01770.
- ATP + alpha-D-Ribose 5-phosphate ⇌ AMP + H+ + 5-Phospho-alpha-D-ribose 1-diphosphate in the cytoplasm. Phosphoribosylpyrophosphate Synthetase (EC 2.7.6.1), encoded by HMPREF2130_RS03185.
- alpha-D-Ribose 5-phosphate ⇌ D-ribulose 5-phosphate(2-) in the cytoplasm. Ribose-5-Phosphate Isomerase (EC 5.3.1.6), encoded by HMPREF2130_RS03985.
- D-ribulose 5-phosphate(2-) ⇌ D-xylulose 5-phosphate(2-) in the cytoplasm. Ribulose 5-Phosphate 3-Epimerase (EC 5.1.3.1), encoded by HMPREF2130_RS00205.

Genes: HMPREF2130_RS04380, HMPREF2130_RS04375, HMPREF2130_RS04385, HMPREF2130_RS05530, HMPREF2130_RS03185, HMPREF2130_RS00205, HMPREF2130_RS03985, HMPREF2130_RS10150, HMPREF2130_RS01770